Path2Models BMID000000141658: Toluene degradation
Organism: Pseudomonas fulva (strain 12-X)
15 reactions and 15 genes.
The model assigns no subsystems; reactions are grouped by the KEGG pathway of their KEGG reaction, so a group may be only a fragment of its pathway. Arrows are two-way because the pipeline did not curate directions.

1. 3-hydroxybenzaldehyde:NAD+ oxidoreductase (MNXR17452_i), EC 1.2.1.28, 1.2.1.64
   H2O + 3-hydroxybenzaldehyde + NAD(+) <=> H(+) + H(+) + NADH(2-) + 3-hydroxybenzoate  (intracellular)
   Genes: Psefu_4349

2. 3-hydroxybenzaldehyde:NADP+ oxidoreductase (MNXR17451_i), EC 1.2.1.7
   H2O + 3-hydroxybenzaldehyde + NADP(+) <=> 2 H(+) + NADPH + 3-hydroxybenzoate  (intracellular)
   Genes: Psefu_4349

3. Benzaldehyde:NAD+ oxidoreductase (MNXR988_i), EC 1.17.1.4, 1.2.1.21, 1.2.1.24, 1.2.1.28, 1.2.1.29, 1.2.1.3, 1.2.1.36, 1.2.1.39, 1.2.1.5, 1.2.1.64, 1.5.1.12
   H2O + benzaldehyde + NAD(+) <=> 2 H(+) + NADH(2-) + benzoate  (intracellular)
   Genes: Psefu_4349 or MetaCyc_GHQV_4429_MONOMER

4. benzaldehyde:NADP+ oxidoreductase (MNXR6971_i), EC 1.2.1.28, 1.2.1.5, 1.2.1.7
   H2O + benzaldehyde + NADP(+) <=> 2 H(+) + benzoate + NADPH  (intracellular)
   Genes: Psefu_4349

5. 4-hydroxybenzaldehyde:NAD+ oxidoreductase (MNXR5337_i), EC 1.17.1.4, 1.2.1.28, 1.2.1.64, 1.2.1.67
   H2O + 4-hydroxybenzaldehyde + NAD(+) <=> 2 H(+) + NADH(2-) + 4-hydroxybenzoate  (intracellular)
   Genes: Psefu_4349

6. 4-Hydroxybenzaldehyde:NADP+ oxidoreductase (MNXR10055_i), EC 1.2.1.-, 1.2.1.64, 1.2.1.7
   H2O + NADP(+) + 4-hydroxybenzaldehyde <=> 2 H(+) + 4-hydroxybenzoate + NADPH  (intracellular)
   Genes: Psefu_4349

7. 4-Methylmuconolactone lyase (decyclizing) (MNXR59822_i), EC 5.5.1.1, 5.5.1.7
   H(+) + 3-methyl-cis,cis-muconate <=> 4-carboxylatomethyl-4-methylbut-2-en-1,4-olide(1-)  (intracellular)
   Genes: Psefu_2031

8. 4-Methylcatechol:oxygen 1,2-oxidoreductase(decyclizing) (MNXR59821_i), EC 1.13.11.1
   2 H(+) + 3-methyl-cis,cis-muconate <=> dioxygen + 4-methylcatechol  (intracellular)
   Genes: Psefu_2033

9. Toluene,NADPH:oxogen oxidoreductase (3-hydroxylating) (MNXR15357_i), EC 1.14.13.-
   H2O + 3-phenylphenol + NADP(+) <=> H(+) + dioxygen + NADPH + toluene  (intracellular)
   Genes: Psefu_1531

10. dienelactone hydrolase (MNXR58015_i), EC 3.1.1.45
   H2O + 3-Chloro-2-methyldienelactone <=> H(+) + 3-chloro-2-methyl-maleylacetate  (intracellular)
   Genes: Psefu_0745

11. dienelactone hydrolase (MNXR10797_i), EC 3.1.1.-, 3.1.1.45
   H2O + 2-chloro-5-methyl-dienelactone <=> H(+) + 2-chloro-5-methyl-maleylacetate  (intracellular)
   Genes: Psefu_0745

12. muconate cycloisomerase (MNXR61069_i), EC 5.5.1.1
   H(+) + 3-methyl-cis,cis-muconate <=> 4-carboxylatomethyl-3-methylbut-2-en-1,4-olide(1-)  (intracellular)
   Genes: Psefu_2031

13. 3-methyl-5-oxo-2,5-dihydrofuran-2-acetate delta3-delat2-isomerase (MNXR18705_i), EC 5.3.3.-, 5.3.3.4, 5.5.1.-
   4-carboxylatomethyl-3-methylbut-2-en-1,4-olide(1-) <=> 4-methyl-3-oxoadipate-enol-lactone  (intracellular)
   Genes: MetaCyc_GHQV_2062_MONOMER

14. R09226 (MNXR18706_i), EC 3.1.1.-, 3.1.1.24
   H2O + 4-methyl-3-oxoadipate-enol-lactone <=> H(+) + 4-methyl-3-oxoadipate  (intracellular)
   Genes: MetaCyc_GHQV_2070_MONOMER

15. R05599 (MNXR16220_i), EC 4.2.1.-
   H2O + (E)-2-benzylidenesuccinyl-CoA(5-) <=> 2-carboxymethyl-3-hydroxyphenylpropionyl-CoA  (intracellular)
   Genes: MetaCyc_GHQV_1320_MONOMER or MetaCyc_GHQV_1744_MONOMER or MetaCyc_GHQV_2296_MONOMER or MetaCyc_GHQV_2402_MONOMER or MetaCyc_GHQV_2723_MONOMER or MetaCyc_GHQV_3326_MONOMER or MetaCyc_GHQV_4123_MONOMER

Genes: Psefu_4349, MetaCyc_GHQV_4429_MONOMER, Psefu_2031, Psefu_2033, Psefu_0745, Psefu_1531, MetaCyc_GHQV_2070_MONOMER, MetaCyc_GHQV_2062_MONOMER, MetaCyc_GHQV_1320_MONOMER, MetaCyc_GHQV_1744_MONOMER, MetaCyc_GHQV_2296_MONOMER, MetaCyc_GHQV_2402_MONOMER, MetaCyc_GHQV_2723_MONOMER, MetaCyc_GHQV_3326_MONOMER, MetaCyc_GHQV_4123_MONOMER